Glycerophospholipid metabolism in an organism or community that the file does not name
Subsystem of Oliveira2022 - GSM Model of the Xylella fastidiosa’s_iMS508 (dfasasfa/Xyllela-ecModel-from-GECKO), a genome-scale metabolic model of an organism or community that the file does not name. It holds 22 reactions and 12 genes.

1. sn-Glycerol3-phosphate+Acyl-CoA=>1-Acyl-sn-glycerol3-phosphate+CoA (R00851__perip), EC 2.3.1.15
   sn-Glycerol 3-phosphate + Acyl-CoA => CoA + 1-Acyl-sn-glycerol 3-phosphate  (periplasm)
   Genes: B9J09_RS09480

2. ATP+1,2-Diacyl-sn-glycerol=>ADP+Phosphatidate (R02240__perip), EC 2.7.1.107
   ATP + 1,2-Diacyl-sn-glycerol => ADP + Phosphatidate  (periplasm)
   Genes: B9J09_RS03335

3. CTP+Phosphatidate<=>Diphosphate+CDP-diacylglycerol (R01799__perip), EC 2.7.7.41
   CTP + Phosphatidate <=> CDP-diacylglycerol + Diphosphate  (periplasm)
   Genes: B9J09_RS09410

4. CDP-diacylglycerol+sn-Glycerol3-phosphate=>CMP+Phosphatidylglycerophosphate (R01801__perip), EC 2.7.8.5
   sn-Glycerol 3-phosphate + CDP-diacylglycerol => Phosphatidylglycerophosphate + CMP  (periplasm)
   Genes: B9J09_RS03445

5. Phosphatidylglycerophosphate+H2O=>Phosphatidylglycerol+Orthophosphate (R02029__perip), EC 3.1.3.27
   Phosphatidylglycerophosphate + H2O => Phosphatidylglycerol + Orthophosphate  (periplasm)
   Genes: B9J09_RS10990

6. 2Phosphatidylglycerol<=>Cardiolipin+Glycerol (R07390__perip)
   2 Phosphatidylglycerol <=> Cardiolipin + Glycerol  (periplasm)
   Genes: B9J09_RS08675

7. Phosphatidylglycerol+Phosphatidylethanolamine<=>Cardiolipin+Ethanolamine (R11062__perip)
   Phosphatidylglycerol + Phosphatidylethanolamine <=> Cardiolipin + Ethanolamine  (periplasm)
   Genes: B9J09_RS09225

8. CDP-diacylglycerol+L-Serine=>CMP+Phosphatidylserine (R01800__perip), EC 2.7.8.8
   L-Serine + CDP-diacylglycerol => CMP + Phosphatidylserine  (periplasm)
   Genes: B9J09_RS01930

9. Phosphatidylserine=>Phosphatidylethanolamine+CO2 (R02055__perip), EC 4.1.1.65
   Phosphatidylserine => CO2 + Phosphatidylethanolamine  (periplasm)
   Genes: B9J09_RS07935

10. ATP+1,2-Diacyl-sn-glycerol=>ADP+Phosphatidate (R02240__cytop), EC 2.7.1.107
   1,2-Diacyl-sn-glycerol + ATP => Phosphatidate + ADP  (cytoplasm)
   Genes: B9J09_RS03335

11. CTP+Phosphatidate<=>Diphosphate+CDP-diacylglycerol (R01799__cytop), EC 2.7.7.41
   CTP + Phosphatidate <=> CDP-diacylglycerol + Diphosphate  (cytoplasm)
   Genes: B9J09_RS09410

12. CDP-diacylglycerol+L-Serine=>CMP+Phosphatidylserine (R01800__cytop), EC 2.7.8.8
   CDP-diacylglycerol + L-Serine => Phosphatidylserine + CMP  (cytoplasm)
   Genes: B9J09_RS01930

13. Phosphatidylserine=>Phosphatidylethanolamine+CO2 (R02055__cytop), EC 4.1.1.65
   Phosphatidylserine => Phosphatidylethanolamine + CO2  (cytoplasm)
   Genes: B9J09_RS07935

14. Phosphatidylglycerol+Phosphatidylethanolamine<=>Cardiolipin+Ethanolamine (R11062__cytop)
   Phosphatidylethanolamine + Phosphatidylglycerol <=> Ethanolamine + Cardiolipin  (cytoplasm)
   Genes: B9J09_RS09225

15. 2Phosphatidylglycerol<=>Cardiolipin+Glycerol (R07390__cytop)
   2 Phosphatidylglycerol <=> Cardiolipin + Glycerol  (cytoplasm)
   Genes: B9J09_RS08675

16. CDP-diacylglycerol+sn-Glycerol3-phosphate=>CMP+Phosphatidylglycerophosphate (R01801__cytop), EC 2.7.8.5
   CDP-diacylglycerol + sn-Glycerol 3-phosphate => Phosphatidylglycerophosphate + CMP  (cytoplasm)
   Genes: B9J09_RS03445

17. Phosphatidylglycerophosphate+H2O=>Phosphatidylglycerol+Orthophosphate (R02029__cytop), EC 3.1.3.27
   Phosphatidylglycerophosphate + H2O => Phosphatidylglycerol + Orthophosphate  (cytoplasm)
   Genes: B9J09_RS10990

18. Glyceronephosphate+NADH+H+=>sn-Glycerol3-phosphate+NAD+ (R00842__cytop), EC 1.1.1.8, 1.1.1.94
   NADH + H+ + Glycerone phosphate => sn-Glycerol 3-phosphate + NAD+  (cytoplasm)
   Genes: B9J09_RS06165

19. sn-Glycerol3-phosphate+Acyl-CoA=>1-Acyl-sn-glycerol3-phosphate+CoA (R00851__cytop), EC 2.3.1.15
   Acyl-CoA + sn-Glycerol 3-phosphate => CoA + 1-Acyl-sn-glycerol 3-phosphate  (cytoplasm)
   Genes: B9J09_RS09480

20. 1-Acyl-sn-glycerol3-phosphate+Acyl-CoA=>Phosphatidate+CoA (R02241__cytop), EC 2.3.1.51
   Acyl-CoA + 1-Acyl-sn-glycerol 3-phosphate => Phosphatidate + CoA  (cytoplasm)
   Genes: B9J09_RS00870

21. sn-Glycerol3-phosphate+FAD=>Glyceronephosphate+FADH2 (R00848__cytop), EC 1.1.5.3
   FAD + sn-Glycerol 3-phosphate => FADH2 + Glycerone phosphate  (cytoplasm)
   Genes: B9J09_RS03630

22. Glyceronephosphate+NADPH+H+=>sn-Glycerol3-phosphate+NADP+ (R00844__cytop), EC 1.1.1.94
   NADPH + H+ + Glycerone phosphate => NADP+ + sn-Glycerol 3-phosphate  (cytoplasm)
   Genes: B9J09_RS06165